AGORA2 Acinetobacter baumannii Naval 81: Fatty acid oxidation
Organism: Acinetobacter baumannii Naval 81
8 reactions and 11 genes.

1. acetyl-CoA C-acyltransferase (butanoyl-CoA) (r), EC 2.3.1.16
   Acetyl-CoA + Butanoyl-CoA <=> 3-Oxohexanoyl-CoA + CoA  (cytosol)
   Genes: (ACINNAV81_RS10790 or ACINNAV81_RS15410 or ACINNAV81_RS19775 or ACINNAV81_RS09015 or ACINNAV81_RS15365) or (ACINNAV81_RS10060 or ACINNAV81_RS07230 or ACINNAV81_RS09870 or ACINNAV81_RS15410 or ACINNAV81_RS19775 or ACINNAV81_RS15365 or ACINNAV81_RS09015 or ACINNAV81_RS10790)

2. acetyl-CoA C-acyltransferase (hexanoyl-CoA) (r), EC 2.3.1.16
   Acetyl-CoA + Hexanoyl-CoA (n-C6:0CoA) <=> 3-Oxooctanoyl-CoA + CoA  (cytosol)
   Genes: ACINNAV81_RS15365 or ACINNAV81_RS09015 or ACINNAV81_RS10790 or ACINNAV81_RS19775 or ACINNAV81_RS15410

3. acetyl-CoA C-acyltransferase (octanoyl-CoA) (r), EC 2.3.1.16
   Acetyl-CoA + Octanoyl-CoA (n-C8:0CoA) <=> 3-Oxodecanoyl-CoA + CoA  (cytosol)
   Genes: ACINNAV81_RS15410 or ACINNAV81_RS10790 or ACINNAV81_RS19775 or ACINNAV81_RS09015 or ACINNAV81_RS15365

4. acetyl-CoA C-acyltransferase (decanoyl-CoA) (r), EC 2.3.1.16
   Acetyl-CoA + Decanoyl-CoA (n-C10:0CoA) <=> 3-Oxododecanoyl-CoA + CoA  (cytosol)
   Genes: ACINNAV81_RS09015 or ACINNAV81_RS10790 or ACINNAV81_RS15410 or ACINNAV81_RS19775 or ACINNAV81_RS15365

5. acetyl-CoA C-acyltransferase (dodecanoyl-CoA) (r), EC 2.3.1.16
   Acetyl-CoA + Dodecanoyl-CoA (n-C12:0CoA) <=> 3-Oxotetradecanoyl-CoA + CoA  (cytosol)
   Genes: ACINNAV81_RS15365 or ACINNAV81_RS19775 or ACINNAV81_RS10790 or ACINNAV81_RS15410 or ACINNAV81_RS09015

6. acetyl-CoA C-acyltransferase (tetradecanoyl-CoA) (r), EC 2.3.1.16
   Acetyl-CoA + Tetradecanoyl-CoA (n-C14:0CoA) <=> 3-oxopalmitoyl-CoA(4-) + CoA  (cytosol)
   Genes: ACINNAV81_RS15365 or ACINNAV81_RS09015 or ACINNAV81_RS10790 or ACINNAV81_RS15410 or ACINNAV81_RS19775

7. Acetyl Coenzyme A Acp Transacylase, EC 2.3.1.38
   acyl carrier protein + Acetyl-CoA <=> Acetyl-ACP + CoA  (cytosol)
   Genes: ACINNAV81_RS06190 and unknown gene

8. Malonyl Coenzyme A-Acp Transacylase, EC 2.3.1.85
   acyl carrier protein + Malonyl-CoA <=> CoA + Malonyl-[acyl-carrier protein]  (cytosol)
   Genes: ACINNAV81_RS07600 or ACINNAV81_RS22050